# Benzoate degradation - Paenibacillus sp. FSL P4-0081
KEGG pathway paen00362
Organism: Paenibacillus sp. FSL P4-0081 (Prokaryotes > Bacteria > Bacilli > Paenibacillus)
Genes are placed on KEGG's reference pathway by orthology. The organism may not use every step.
Class: Metabolism > Xenobiotics biodegradation and metabolism

[Reactions]
* Cyclohexane-1-carboxylate => trans-4-Hydroxycyclohexanecarboxylate. Cyclohexane-1-carboxylate + 2 Reduced ferredoxin + Oxygen + 2 H+ <=> trans-4-Hydroxycyclohexanecarboxylate + 2 Oxidized ferredoxin + H2O (R13327, EC 1.14.15.40). Catalysed by ferredoxin, 2Fe-2S: P40081_23755.
* Catechol => 2-Hydroxymuconate semialdehyde. Catechol + Oxygen <=> 2-Hydroxymuconate semialdehyde (R00816, EC 1.13.11.2). Catalysed by catechol 2,3-dioxygenase: P40081_14695.
* 4-Hydroxy-2-oxopentanoate => Acetaldehyde + Pyruvate. Acetaldehyde + Pyruvate <=> 4-Hydroxy-2-oxopentanoate (R00750, EC 4.1.3.39). Catalysed by 4-hydroxy 2-oxovalerate aldolase: P40081_07925.
* 2-Carboxy-2,5-dihydro-5-oxofuran-2-acetate <=> 2-Oxo-2,3-dihydrofuran-5-acetate. 2-Carboxy-2,5-dihydro-5-oxofuran-2-acetate <=> 2-Oxo-2,3-dihydrofuran-5-acetate + CO2 (R03470, EC 4.1.1.44). Catalysed by 4-carboxymuconolactone decarboxylase: P40081_18555, P40081_23885.
* Parapyruvate => Pyruvate. Parapyruvate <=> 2 Pyruvate (R00008, EC 4.1.3.17). Catalysed by 4-hydroxy-4-methyl-2-oxoglutarate aldolase: P40081_11745.
* (S)-3-Hydroxybutanoyl-CoA => Acetoacetyl-CoA. (S)-3-Hydroxybutanoyl-CoA + NADP+ <=> Acetoacetyl-CoA + NADPH + H+ (R01976, EC 1.1.1.157). Catalysed by 3-hydroxybutyryl-CoA dehydrogenase: P40081_23465.
* Acetoacetyl-CoA => Acetyl-CoA. 2 Acetyl-CoA <=> CoA + Acetoacetyl-CoA (R00238, EC 2.3.1.9). Catalysed by acetyl-CoA C-acetyltransferase: P40081_22450, P40081_30580, P40081_25255.
* 4-Carboxy-4-hydroxy-2-oxoadipate <=> Oxaloacetate + Pyruvate (R00350, EC 4.1.3.17). Catalysed by 4-hydroxy-4-methyl-2-oxoglutarate aldolase: P40081_11745.
* 3-Sulfocatechol => 2-Hydroxymuconate. 3-Sulfocatechol + Oxygen + H2O <=> 2-Hydroxymuconate + Sulfite (R07795, EC 1.13.11.2). Catalysed by catechol 2,3-dioxygenase: P40081_14695.
